AGORA2 Parabacteroides goldsteinii ERR2230163: Thiamine metabolism
Organism: Parabacteroides goldsteinii ERR2230163
8 reactions and 7 genes.
Reactions are grouped by the subsystem they have in other AGORA2 strains.

1. 4-amino-5-hydroxymethyl-2-methylpyrimidine synthetase
   5-amino-1-(5-phospho-D-ribosyl)imidazole + Water → 4-Amino-5-hydroxymethyl-2-methylpyrimidine + glycolaldehyde + 0.5 O2 + hydrogenphosphate  (cytoplasm)
   Genes: ERR2230163.contigs.RAST.CDS.5208

2. hydroxymethylpyrimidine kinase (ATP), EC 2.7.1.49
   4-Amino-5-hydroxymethyl-2-methylpyrimidine + ATP → 4-Amino-2-methyl-5-phosphomethylpyrimidine + ADP + proton  (cytoplasm)
   Genes: ERR2230163.contigs.RAST.CDS.5205

3. phosphomethylpyrimidine kinase, EC 2.7.4.7
   4-Amino-2-methyl-5-phosphomethylpyrimidine + ATP → 2-Methyl-4-amino-5-hydroxymethylpyrimidine diphosphate + ADP  (cytoplasm)
   Genes: ERR2230163.contigs.RAST.CDS.5205

4. thiamine-phosphate diphosphorylase, EC 2.5.1.3
   2-Methyl-4-amino-5-hydroxymethylpyrimidine diphosphate + 4-Methyl-5-(2-phosphoethyl)-thiazole + proton → Diphosphate + Thiamin monophosphate  (cytoplasm)
   Genes: ERR2230163.contigs.RAST.CDS.5207 or ERR2230163.contigs.RAST.CDS.5206

5. thiamine-phosphate kinase, EC 2.7.4.16
   ATP + Thiamin monophosphate → ADP + Thiamine diphosphate  (cytoplasm)
   Genes: ERR2230163.contigs.RAST.CDS.2528

6. 4-amino-2-methyl-5-phosphomethylpyrimidine synthetase
   5-amino-1-(5-phospho-D-ribosyl)imidazole + Water + Nicotinamide adenine dinucleotide → 4-Amino-2-methyl-5-phosphomethylpyrimidine + 2 Formate + 3 proton + Nicotinamide adenine dinucleotide - reduced  (cytoplasm)

7. hydroxyethylthiazole kinase, EC 2.7.1.50
   4-Methyl-5-(2-hydroxyethyl)-thiazole + ATP → 4-Methyl-5-(2-phosphoethyl)-thiazole + ADP + proton  (cytoplasm)
   Genes: ERR2230163.contigs.RAST.CDS.5372

8. Thiamin Pyrophosphokinase (Ec 2.7.6.2)
   ATP + Thiamin → AMP + proton + Thiamine diphosphate  (cytoplasm)
   Genes: ERR2230163.contigs.RAST.CDS.3576